Transport, extracellular in Bifidobacterium longum longum ATCC 55813
Subsystem of AGORA 1.03 Bifidobacterium longum longum ATCC 55813, a genome-scale metabolic model of Bifidobacterium longum longum ATCC 55813. It holds 120 reactions and 69 genes.

1. 4-aminobenzoic acid transport via proton symport
   4-Aminobenzoate [extracellular space] + H+ [extracellular space] -> 4-Aminobenzoate [cytosol] + H+ [cytosol]

2. Acetaldehyde Reversible Transport
   acetaldehyde [extracellular space] <-> acetaldehyde [cytosol]

3. Acetate Reversible Transport via Proton Symport
   acetate [extracellular space] + H+ [extracellular space] <-> acetate [cytosol] + H+ [cytosol]

4. L-alanyl-L-aspartate transport via ABC system
   L-alanyl-L-aspartate [extracellular space] + ATP [cytosol] + H2O [cytosol] -> ADP [cytosol] + L-alanyl-L-aspartate [cytosol] + H+ [cytosol] + phosphate [cytosol]
   Genes: 548480.3.peg.13 or 548480.3.peg.1372 or 548480.3.peg.1412 or 548480.3.peg.1772 or 548480.3.peg.238

5. L-alanyl-L-glutamine transport via ABC system
   L-alanyl-L-glutamine [extracellular space] + ATP [cytosol] + H2O [cytosol] -> ADP [cytosol] + L-alanyl-L-glutamine [cytosol] + H+ [cytosol] + phosphate [cytosol]
   Genes: 548480.3.peg.13 or 548480.3.peg.1372 or 548480.3.peg.1412 or 548480.3.peg.1772 or 548480.3.peg.238

6. L-alanyl-L-glutamate transport via ABC system
   L-alanyl-L-glutamate [extracellular space] + ATP [cytosol] + H2O [cytosol] -> ADP [cytosol] + L-alanyl-L-glutamate [cytosol] + H+ [cytosol] + phosphate [cytosol]
   Genes: 548480.3.peg.13 or 548480.3.peg.1372 or 548480.3.peg.1412 or 548480.3.peg.1772 or 548480.3.peg.238

7. L-alanylglycine transport via ABC system
   L-alanylglycine [extracellular space] + ATP [cytosol] + H2O [cytosol] -> ADP [cytosol] + L-alanylglycine [cytosol] + H+ [cytosol] + phosphate [cytosol]
   Genes: 548480.3.peg.13 or 548480.3.peg.1372 or 548480.3.peg.1412 or 548480.3.peg.1772 or 548480.3.peg.238

8. L-alanyl-L-histidine transport via ABC system
   L-alanyl-L-histidine [extracellular space] + ATP [cytosol] + H2O [cytosol] -> ADP [cytosol] + L-alanyl-L-histidine [cytosol] + H+ [cytosol] + phosphate [cytosol]
   Genes: 548480.3.peg.13 or 548480.3.peg.1372 or 548480.3.peg.1412 or 548480.3.peg.1772 or 548480.3.peg.238

9. L-alanyl-L-leucine transport via ABC system
   L-alanyl-L-leucine [extracellular space] + ATP [cytosol] + H2O [cytosol] -> ADP [cytosol] + L-alanyl-L-leucine [cytosol] + H+ [cytosol] + phosphate [cytosol]
   Genes: 548480.3.peg.13 or 548480.3.peg.1372 or 548480.3.peg.1412 or 548480.3.peg.1772 or 548480.3.peg.238

10. L-alanyl-L-threonine transport via ABC system
   L-alanyl-L-threonine [extracellular space] + ATP [cytosol] + H2O [cytosol] -> ADP [cytosol] + L-alanyl-L-threonine [cytosol] + H+ [cytosol] + phosphate [cytosol]
   Genes: 548480.3.peg.13 or 548480.3.peg.1372 or 548480.3.peg.1412 or 548480.3.peg.1772 or 548480.3.peg.238

11. L-Alanine Reversible Transport via Proton Symport
   L-alanine [extracellular space] + H+ [extracellular space] <-> L-alanine [cytosol] + H+ [cytosol]

12. L-arabinose transport via ABC system, EC 3.6.3.17
   L-arabinose [extracellular space] + ATP [cytosol] + H2O [cytosol] -> ADP [cytosol] + L-arabinose [cytosol] + H+ [cytosol] + phosphate [cytosol]
   Genes: (548480.3.peg.1587 and 548480.3.peg.1589 and 548480.3.peg.1591 and 548480.3.peg.1594 and 548480.3.peg.1595 and 548480.3.peg.976 and 548480.3.peg.978) or 548480.3.peg.1596 or (548480.3.peg.569 and 548480.3.peg.570 and 548480.3.peg.571) or (548480.3.peg.700 and 548480.3.peg.701 and 548480.3.peg.702)

13. L-arabinose transport via proton symport
   L-arabinose [extracellular space] + H+ [extracellular space] <-> L-arabinose [cytosol] + H+ [cytosol]
   Genes: 548480.3.peg.1890

14. L-asparagine reversible transport via proton symport
   L-asparagine [extracellular space] + H+ [extracellular space] <-> L-asparagine [cytosol] + H+ [cytosol]

15. L-aspartate reversible transport via proton symport
   L-aspartate(1-) [extracellular space] + H+ [extracellular space] <-> L-aspartate(1-) [cytosol] + H+ [cytosol]

16. Biotin transport via ABC system
   ATP [cytosol] + Biotin [extracellular space] + H2O [cytosol] -> ADP [cytosol] + Biotin [cytosol] + H+ [cytosol] + phosphate [cytosol]
   Genes: 548480.3.peg.536

17. calcium transport via ABC system, EC 3.6.3, 3.6.3.8
   ATP [cytosol] + calcium(2+) [extracellular space] + H2O [cytosol] -> ADP [cytosol] + calcium(2+) [cytosol] + H+ [cytosol] + phosphate [cytosol]

18. cadmium transport out via ABC system, EC 3.6.3.3, 3.6.3.46
   ATP [cytosol] + Cadmium [cytosol] + H2O [cytosol] -> ADP [cytosol] + Cadmium [extracellular space] + H+ [cytosol] + phosphate [cytosol]
   Genes: 548480.3.peg.110 or 548480.3.peg.1753

19. cadmium transport out via antiport, reversible
   Cadmium [cytosol] + H+ [extracellular space] + potassium [extracellular space] <-> Cadmium [extracellular space] + H+ [cytosol] + potassium [cytosol]
   Genes: 548480.3.peg.1332

20. potassium proton antiporter
   H+ [extracellular space] + potassium [cytosol] <-> H+ [cytosol] + potassium [extracellular space]
   Genes: 548480.3.peg.118 and 548480.3.peg.119

21. Zinc transport out via antiport
   H+ [extracellular space] + potassium [extracellular space] + Zinc [cytosol] <-> H+ [cytosol] + potassium [cytosol] + Zinc [extracellular space]
   Genes: 548480.3.peg.1332

22. zinc transport via ABC system, EC 3.6.3.5
   ATP [cytosol] + H2O [cytosol] + Zinc [extracellular space] -> ADP [cytosol] + H+ [cytosol] + phosphate [cytosol] + Zinc [cytosol]
   Genes: 548480.3.peg.204 and 548480.3.peg.68 and 548480.3.peg.69 and 548480.3.peg.70

23. L-cysteinylglycine transport via ABC system
   ATP [cytosol] + L-cysteinylglycine [extracellular space] + H2O [cytosol] -> ADP [cytosol] + L-cysteinylglycine [cytosol] + H+ [cytosol] + phosphate [cytosol]
   Genes: 548480.3.peg.13 or 548480.3.peg.1372 or 548480.3.peg.1412 or 548480.3.peg.1772 or 548480.3.peg.238

24. CO2 Transporter via Diffusion
   CO2 [extracellular space] <-> CO2 [cytosol]

25. cobalt transport in/out via permease (no H+)
   Co2+ [cytosol] <-> Co2+ [extracellular space]
   Genes: 548480.3.peg.1307

26. L-cysteine reversible transport via proton symport
   L-cysteine [extracellular space] + H+ [extracellular space] <-> L-cysteine [cytosol] + H+ [cytosol]

27. deoxyadenosine transport in via proton symport reversible
   2-deoxyadenosine [extracellular space] + H+ [extracellular space] <-> 2-deoxyadenosine [cytosol] + H+ [cytosol]

28. Dextrin uptake via ABC transporter
   ATP [cytosol] + Dextrin [extracellular space] + H2O [cytosol] -> ADP [cytosol] + Dextrin [cytosol] + H+ [cytosol] + phosphate [cytosol]

29. Dephospho-CoA transporter, irreversible
   Dephospho-CoA [extracellular space] + 2 H+ [extracellular space] -> Dephospho-CoA [cytosol] + 2 H+ [cytosol]

30. Deoxyribose transport via ABC system
   ATP [cytosol] + 2-deoxy-D-ribose [extracellular space] + H2O [cytosol] -> ADP [cytosol] + 2-deoxy-D-ribose [cytosol] + H+ [cytosol] + phosphate [cytosol]
   Genes: 548480.3.peg.870

31. Ethanol Reversible Transport
   ethanol [extracellular space] <-> ethanol [cytosol]

32. iron (II) transport via ABC system
   ATP [cytosol] + Fe2+ [extracellular space] + H2O [cytosol] -> ADP [cytosol] + Fe2+ [cytosol] + H+ [cytosol] + phosphate [cytosol]

33. iron (III) transport via ABC system, EC 3.6.3.30
   ATP [cytosol] + Fe3+ [extracellular space] + H2O [cytosol] -> ADP [cytosol] + Fe3+ [cytosol] + H+ [cytosol] + phosphate [cytosol]

34. Folate secretion
   Folate [cytosol] -> Folate [extracellular space]

35. formate transport in via proton symport
   Formate [extracellular space] + H+ [extracellular space] <-> Formate [cytosol] + H+ [cytosol]

36. D-fructose transport in via proton symport reversible
   D-Fructose [extracellular space] + H+ [extracellular space] <-> D-Fructose [cytosol] + H+ [cytosol]

37. D-galactose transport via ABC system, EC 3.6.3.17
   ATP [cytosol] + D-Galactose [extracellular space] + H2O [cytosol] -> ADP [cytosol] + D-Galactose [cytosol] + H+ [cytosol] + phosphate [cytosol]

38. D-Galactose Transport via Proton Symport
   D-Galactose [extracellular space] + 2 H+ [extracellular space] <-> D-Galactose [cytosol] + 2 H+ [cytosol]
   Genes: 548480.3.peg.1890

39. glucuronate transport in via proton symport
   D-glucuronate [extracellular space] + H+ [extracellular space] <-> D-glucuronate [cytosol] + H+ [cytosol]

40. D-glucose transport via ABC system, EC 3.6.3.17
   ATP [cytosol] + D-glucose [extracellular space] + H2O [cytosol] -> ADP [cytosol] + D-glucose [cytosol] + H+ [cytosol] + phosphate [cytosol]
   Genes: (548480.3.peg.1587 and 548480.3.peg.1589 and 548480.3.peg.1591 and 548480.3.peg.1594 and 548480.3.peg.1595 and 548480.3.peg.976 and 548480.3.peg.978) or 548480.3.peg.1596 or (548480.3.peg.569 and 548480.3.peg.570 and 548480.3.peg.571)

41. L-glutamine transport via ABC system, EC 3.6.3.21
   ATP [cytosol] + L-glutamine [extracellular space] + H2O [cytosol] -> ADP [cytosol] + L-glutamine [cytosol] + H+ [cytosol] + phosphate [cytosol]
   Genes: 548480.3.peg.912

42. L-glutamate transport via proton symport, reversible
   L-glutamate(1-) [extracellular space] + H+ [extracellular space] <-> L-glutamate(1-) [cytosol] + H+ [cytosol]

43. Glycyl-L-asparagine transport via ABC system
   ATP [cytosol] + Glycyl-L-asparagine [extracellular space] + H2O [cytosol] -> ADP [cytosol] + Glycyl-L-asparagine [cytosol] + H+ [cytosol] + phosphate [cytosol]
   Genes: 548480.3.peg.13 or 548480.3.peg.1372 or 548480.3.peg.1412 or 548480.3.peg.1772 or 548480.3.peg.238

44. Glycyl-L-aspartate transport via ABC system
   ATP [cytosol] + Glycyl-L-aspartate [extracellular space] + H2O [cytosol] -> ADP [cytosol] + Glycyl-L-aspartate [cytosol] + H+ [cytosol] + phosphate [cytosol]
   Genes: 548480.3.peg.13 or 548480.3.peg.1372 or 548480.3.peg.1412 or 548480.3.peg.1772 or 548480.3.peg.238

45. Gly-Cys ABC transporter
   ATP [cytosol] + Gly-Cys [extracellular space] + H2O [cytosol] -> ADP [cytosol] + Gly-Cys [cytosol] + H+ [cytosol] + phosphate [cytosol]
   Genes: 548480.3.peg.13 or 548480.3.peg.1372 or 548480.3.peg.1412 or 548480.3.peg.1772 or 548480.3.peg.238

46. Glycerol Transport via Channel
   Glycerol [cytosol] <-> Glycerol [extracellular space]
   Genes: 548480.3.peg.1752

47. Glycyl-L-glutamine transport via ABC system
   ATP [cytosol] + Glycyl-L-glutamine [extracellular space] + H2O [cytosol] -> ADP [cytosol] + Glycyl-L-glutamine [cytosol] + H+ [cytosol] + phosphate [cytosol]
   Genes: 548480.3.peg.13 or 548480.3.peg.1372 or 548480.3.peg.1412 or 548480.3.peg.1772 or 548480.3.peg.238

48. Glycyl-L-glutamate transport via ABC system
   ATP [cytosol] + Glycyl-L-glutamate [extracellular space] + H2O [cytosol] -> ADP [cytosol] + Glycyl-L-glutamate [cytosol] + H+ [cytosol] + phosphate [cytosol]
   Genes: 548480.3.peg.13 or 548480.3.peg.1372 or 548480.3.peg.1412 or 548480.3.peg.1772 or 548480.3.peg.238

49. Transport of Glycylleucine by the Apical Pept1 Amino Acid Transporters
   Glycylleucine [extracellular space] + H+ [extracellular space] -> Glycylleucine [cytosol] + H+ [cytosol]
   Genes: 548480.3.peg.13 or 548480.3.peg.1372 or 548480.3.peg.1412 or 548480.3.peg.1772 or 548480.3.peg.238

50. Glycyl-L-methionine transport via ABC system
   ATP [cytosol] + Glycyl-L-methionine [extracellular space] + H2O [cytosol] -> ADP [cytosol] + Glycyl-L-methionine [cytosol] + H+ [cytosol] + phosphate [cytosol]
   Genes: 548480.3.peg.13 or 548480.3.peg.1372 or 548480.3.peg.1412 or 548480.3.peg.1772 or 548480.3.peg.238

51. Glycyl-L-phenylalanine transport via ABC system
   ATP [cytosol] + Glycylphenylalanine [extracellular space] + H2O [cytosol] -> ADP [cytosol] + Glycylphenylalanine [cytosol] + H+ [cytosol] + phosphate [cytosol]
   Genes: 548480.3.peg.13 or 548480.3.peg.1372 or 548480.3.peg.1412 or 548480.3.peg.1772 or 548480.3.peg.238

52. Glycyl-L-proline transport via ABC system
   ATP [cytosol] + Glycylproline [extracellular space] + H2O [cytosol] -> ADP [cytosol] + Glycylproline [cytosol] + H+ [cytosol] + phosphate [cytosol]
   Genes: 548480.3.peg.13 or 548480.3.peg.1372 or 548480.3.peg.1412 or 548480.3.peg.1772 or 548480.3.peg.238

53. Glycyl-L-tyrosine transport via ABC system
   ATP [cytosol] + Glycyl-L-tyrosine [extracellular space] + H2O [cytosol] -> ADP [cytosol] + Glycyl-L-tyrosine [cytosol] + H+ [cytosol] + phosphate [cytosol]
   Genes: 548480.3.peg.13 or 548480.3.peg.1372 or 548480.3.peg.1412 or 548480.3.peg.1772 or 548480.3.peg.238

54. Glycine Reversible Transport via Proton Symport
   Glycine [extracellular space] + H+ [extracellular space] <-> Glycine [cytosol] + H+ [cytosol]

55. H2O Transport via Diffusion
   H2O [extracellular space] <-> H2O [cytosol]

56. Mercury (Hg+2) ABC transporter
   ATP [cytosol] + H2O [cytosol] + Hg2+ [cytosol] -> ADP [cytosol] + H+ [cytosol] + Hg2+ [extracellular space] + phosphate [cytosol]
   Genes: 548480.3.peg.110 or 548480.3.peg.1753

57. L-histidine reversible transport via proton symport
   H+ [extracellular space] + L-histidine [extracellular space] <-> H+ [cytosol] + L-histidine [cytosol]

58. Hypoxanthine transport irreversible
   Hypoxanthine [extracellular space] -> Hypoxanthine [cytosol]
   Genes: 548480.3.peg.549

59. L-isoleucine transport via ABC system
   ATP [cytosol] + H2O [cytosol] + L-isoleucine [extracellular space] -> ADP [cytosol] + H+ [cytosol] + L-isoleucine [cytosol] + phosphate [cytosol]
   Genes: 548480.3.peg.722 and 548480.3.peg.723 and 548480.3.peg.724 and 548480.3.peg.725 and 548480.3.peg.726

60. L-isoleucine reversible transport via proton symport
   H+ [extracellular space] + L-isoleucine [extracellular space] <-> H+ [cytosol] + L-isoleucine [cytosol]
   Genes: 548480.3.peg.1208

61. lactose transport via ABC system (import)
   ATP [cytosol] + H2O [cytosol] + Lactose [extracellular space] -> ADP [cytosol] + H+ [cytosol] + Lactose [cytosol] + phosphate [cytosol]

62. L-leucine transport via ABC system
   ATP [cytosol] + H2O [cytosol] + L-leucine [extracellular space] -> ADP [cytosol] + H+ [cytosol] + L-leucine [cytosol] + phosphate [cytosol]
   Genes: 548480.3.peg.722 and 548480.3.peg.723 and 548480.3.peg.724 and 548480.3.peg.725 and 548480.3.peg.726

63. L-leucine reversible transport via proton symport
   H+ [extracellular space] + L-leucine [extracellular space] <-> H+ [cytosol] + L-leucine [cytosol]
   Genes: 548480.3.peg.1208

64. L-lysine reversible transport via proton symport
   H+ [extracellular space] + L-lysinium(1+) [extracellular space] <-> H+ [cytosol] + L-lysinium(1+) [cytosol]

65. L-Lactate Reversible Transport via Proton Symport
   H+ [extracellular space] + (S)-lactate [extracellular space] <-> H+ [cytosol] + (S)-lactate [cytosol]

66. maltohexaose transport via ABC system
   ATP [cytosol] + H2O [cytosol] + Maltohexaose [extracellular space] -> ADP [cytosol] + H+ [cytosol] + Maltohexaose [cytosol] + phosphate [cytosol]
   Genes: 548480.3.peg.1618 or 548480.3.peg.1737

67. Maltotriose transport via ABC system, EC 3.6.3
   ATP [cytosol] + H2O [cytosol] + maltotriose [extracellular space] -> ADP [cytosol] + H+ [cytosol] + maltotriose [cytosol] + phosphate [cytosol]
   Genes: 548480.3.peg.1618 and 548480.3.peg.1737

68. maltose transport via ABC system, EC 3.6.3.19
   ATP [cytosol] + H2O [cytosol] + Maltose [extracellular space] -> ADP [cytosol] + H+ [cytosol] + Maltose [cytosol] + phosphate [cytosol]
   Genes: (548480.3.peg.1587 and 548480.3.peg.1589 and 548480.3.peg.1591 and 548480.3.peg.1594 and 548480.3.peg.1595 and 548480.3.peg.976 and 548480.3.peg.978) or 548480.3.peg.1596 or (548480.3.peg.1618 and 548480.3.peg.569 and 548480.3.peg.570 and 548480.3.peg.571) or 548480.3.peg.1737

69. mannotriose transport via ABC transporter
   ATP [cytosol] + H2O [cytosol] + mannotriose (beta-1,4) [extracellular space] -> ADP [cytosol] + H+ [cytosol] + mannotriose (beta-1,4) [cytosol] + phosphate [cytosol]

70. melibiose transport via ABC system (import)
   ATP [cytosol] + H2O [cytosol] + Melibiose [extracellular space] -> ADP [cytosol] + H+ [cytosol] + Melibiose [cytosol] + phosphate [cytosol]

71. L-methionyl-L-alanine transport via ABC system
   ATP [cytosol] + H2O [cytosol] + L-methionyl-L-alanine [extracellular space] -> ADP [cytosol] + H+ [cytosol] + L-methionyl-L-alanine [cytosol] + phosphate [cytosol]
   Genes: 548480.3.peg.13 or 548480.3.peg.1372 or 548480.3.peg.1412 or 548480.3.peg.1772 or 548480.3.peg.238

72. D-methionine transport via ABC system
   ATP [cytosol] + H2O [cytosol] + D-Methionine [extracellular space] -> ADP [cytosol] + H+ [cytosol] + D-Methionine [cytosol] + phosphate [cytosol]
   Genes: 548480.3.peg.429 and 548480.3.peg.431

73. L-methionine S-oxide transport via ABC system
   ATP [cytosol] + H2O [cytosol] + L-Methionine Sulfoxide [extracellular space] -> ADP [cytosol] + H+ [cytosol] + L-Methionine Sulfoxide [cytosol] + phosphate [cytosol]
   Genes: 548480.3.peg.429 and 548480.3.peg.431

74. L-methionine-S-oxide reductase, reversible
   L-Methionine Sulfoxide + Reduced thioredoxin <-> H2O + L-methionine + Oxidized thioredoxin  (cytosol)
   Genes: 548480.3.peg.1494

75. L-methionine R-oxide transport via ABC system
   ATP [cytosol] + H2O [cytosol] + L-methionine-R-sulfoxide [extracellular space] -> ADP [cytosol] + H+ [cytosol] + L-methionine-R-sulfoxide [cytosol] + phosphate [cytosol]
   Genes: 548480.3.peg.429 and 548480.3.peg.431

76. L-methionine transport via ABC system
   ATP [cytosol] + H2O [cytosol] + L-methionine [extracellular space] -> ADP [cytosol] + H+ [cytosol] + L-methionine [cytosol] + phosphate [cytosol]
   Genes: 548480.3.peg.429 and 548480.3.peg.431

77. manganese transport in via proton symport
   H+ [extracellular space] + Mn2+ [extracellular space] -> H+ [cytosol] + Mn2+ [cytosol]
   Genes: 548480.3.peg.1898

78. Transport of Thf, Extracellular
   5-Methyltetrahydrofolate [cytosol] -> 5-Methyltetrahydrofolate [extracellular space]

79. Nicotinic acid transport by proton symport reversible
   H+ [cytosol] + Nicotinate [cytosol] <-> H+ [extracellular space] + Nicotinate [extracellular space]

80. Sodium Proton Antiporter (H:Na Is 1:1)
   H+ [extracellular space] + Sodium [cytosol] <-> H+ [cytosol] + Sodium [extracellular space]
   Genes: 548480.3.peg.1600 or (548480.3.peg.1600 and 548480.3.peg.188) or 548480.3.peg.415

81. Transport of Ammonium ion
   Ammonium [extracellular space] <-> Ammonium [cytosol]
   Genes: 548480.3.peg.1726

82. nitrate transport via ABC system
   ATP [cytosol] + H2O [cytosol] + Nitrate [extracellular space] -> ADP [cytosol] + H+ [cytosol] + Nitrate [cytosol] + phosphate [cytosol]
   Genes: 548480.3.peg.939

83. O2 Transport (Diffusion)
   O2 [extracellular space] <-> O2 [cytosol]

84. ornithine transport via ABC system, EC 3.6.3.21
   ATP [cytosol] + H2O [cytosol] + Ornithine [extracellular space] -> ADP [cytosol] + H+ [cytosol] + Ornithine [cytosol] + phosphate [cytosol]

85. Lead (Pb+2) ABC transporter
   ATP [cytosol] + H2O [cytosol] + Lead [cytosol] -> ADP [cytosol] + H+ [cytosol] + Lead [extracellular space] + phosphate [cytosol]
   Genes: 548480.3.peg.110 or 548480.3.peg.1753

86. L-phenylalanine reversible transport via proton symport
   H+ [extracellular space] + L-phenylalanine [extracellular space] <-> H+ [cytosol] + L-phenylalanine [cytosol]
   Genes: 548480.3.peg.987

87. phosphate transport via ABC system, EC 3.6.3.27
   ATP [cytosol] + H2O [cytosol] + phosphate [extracellular space] -> ADP [cytosol] + H+ [cytosol] + 2 phosphate [cytosol]
   Genes: 548480.3.peg.1834 and 548480.3.peg.1835 and 548480.3.peg.1836 and 548480.3.peg.1837

88. Transport of Orthophosphate
   H+ [extracellular space] + phosphate [extracellular space] <-> H+ [cytosol] + phosphate [cytosol]
   Genes: 548480.3.peg.377

89. Pantothenate transport via ECF transporter
   ATP [cytosol] + H2O [cytosol] + (R)-Pantothenate [extracellular space] -> ADP [cytosol] + H+ [cytosol] + phosphate [cytosol] + (R)-Pantothenate [cytosol]

90. Diphosphate export via proton symport
   H+ [cytosol] + Diphosphate [cytosol] -> H+ [extracellular space] + Diphosphate [extracellular space]
   Genes: 548480.3.peg.377

91. proline transporter
   Sodium [extracellular space] + L-proline [extracellular space] <-> Sodium [cytosol] + L-proline [cytosol]
   Genes: 548480.3.peg.1527

92. Transport of Pyridoxamine via Diffusion
   Pyridoxamine [extracellular space] <-> Pyridoxamine [cytosol]
   Genes: 548480.3.peg.407

93. Transport of Pyridoxine via Diffusion
   Pyridoxine [extracellular space] <-> Pyridoxine [cytosol]
   Genes: 548480.3.peg.407

94. Transport of Pyridoxal
   Pyridoxal [extracellular space] <-> Pyridoxal [cytosol]
   Genes: 548480.3.peg.407

95. raffinose transport via ABC system (import)
   ATP [cytosol] + H2O [cytosol] + Raffinose [extracellular space] -> ADP [cytosol] + H+ [cytosol] + phosphate [cytosol] + Raffinose [cytosol]

96. riboflavin transport in via proton symport reversible
   H+ [extracellular space] + Riboflavin [extracellular space] <-> H+ [cytosol] + Riboflavin [cytosol]
   Genes: 548480.3.peg.878

97. L-rhamnose transport via proton symport
   H+ [extracellular space] + L-Rhamnose [extracellular space] <-> H+ [cytosol] + L-Rhamnose [cytosol]

98. L-serine reversible transport via proton symport
   H+ [extracellular space] + L-serine [extracellular space] <-> H+ [cytosol] + L-serine [cytosol]

99. sulfate transport in via proton symport
   H+ [extracellular space] + sulfate [extracellular space] <-> H+ [cytosol] + sulfate [cytosol]

100. stachyose transport via ABC system (import)
   ATP [cytosol] + H2O [cytosol] + Stachyose [extracellular space] -> ADP [cytosol] + H+ [cytosol] + phosphate [cytosol] + Stachyose [cytosol]

101. succinate transport via proton symport
   H+ [extracellular space] + Succinate [extracellular space] <-> H+ [cytosol] + Succinate [cytosol]

102. sucrose transport in via proton symport
   H+ [extracellular space] + Sucrose [extracellular space] -> H+ [cytosol] + Sucrose [cytosol]

103. taurine transport via ABC system, EC 3.6.3.36
   ATP [cytosol] + H2O [cytosol] + Taurine [extracellular space] -> ADP [cytosol] + H+ [cytosol] + phosphate [cytosol] + Taurine [cytosol]
   Genes: 548480.3.peg.939

104. Tetrahydrofolate secretion
   5,6,7,8-Tetrahydrofolate [cytosol] -> 5,6,7,8-Tetrahydrofolate [extracellular space]

105. thiamine transport via ABC system
   ATP [cytosol] + H2O [cytosol] + Thiamin [extracellular space] -> ADP [cytosol] + H+ [cytosol] + phosphate [cytosol] + Thiamin [cytosol]
   Genes: (548480.3.peg.144 and 548480.3.peg.145) or 548480.3.peg.1802

106. L-threonine reversible transport via proton symport
   H+ [extracellular space] + L-threonine [extracellular space] <-> H+ [cytosol] + L-threonine [cytosol]

107. L-tryptophan reversible transport via proton symport
   H+ [extracellular space] + L-tryptophan [extracellular space] <-> H+ [cytosol] + L-tryptophan [cytosol]
   Genes: 548480.3.peg.987

108. L-tyrosine reversible transport via proton symport
   H+ [extracellular space] + L-tyrosine [extracellular space] <-> H+ [cytosol] + L-tyrosine [cytosol]
   Genes: 548480.3.peg.987

109. Urea Transport via Facilitate Diffusion
   Urea [extracellular space] <-> Urea [cytosol]

110. L-valine transport via ABC system
   ATP [cytosol] + H2O [cytosol] + L-valine [extracellular space] -> ADP [cytosol] + H+ [cytosol] + phosphate [cytosol] + L-valine [cytosol]
   Genes: 548480.3.peg.722 and 548480.3.peg.723 and 548480.3.peg.724 and 548480.3.peg.725 and 548480.3.peg.726

111. L-valine reversible transport via proton symport
   H+ [extracellular space] + L-valine [extracellular space] <-> H+ [cytosol] + L-valine [cytosol]
   Genes: 548480.3.peg.1208

112. xanthine transport in via proton symport
   H+ [extracellular space] + Xanthine [extracellular space] -> H+ [cytosol] + Xanthine [cytosol]
   Genes: 548480.3.peg.1662 or 548480.3.peg.360

113. D-Xylose Reversible Transport
   aldehydo-D-xylose [extracellular space] <-> aldehydo-D-xylose [cytosol]
   Genes: 548480.3.peg.1890 or 548480.3.peg.638

114. Major Facilitator(MFS) TCDB:2.A.1.14.6
   Chloride [extracellular space] <-> Chloride [cytosol]
   Genes: 548480.3.peg.1477 or 548480.3.peg.420

115. Copper transport via ABC system, EC 3.6.3.4
   ATP [cytosol] + Cu2+ [extracellular space] + H2O [cytosol] -> ADP [cytosol] + Cu2+ [cytosol] + H+ [cytosol] + phosphate [cytosol]
   Genes: 548480.3.peg.110 or 548480.3.peg.1753

116. Copper export via ATPase, EC 3.6.3, 3.6.3.4
   ATP [cytosol] + Cu2+ [cytosol] + H2O [cytosol] -> ADP [cytosol] + Cu2+ [extracellular space] + H+ [cytosol] + phosphate [cytosol]
   Genes: 548480.3.peg.110 or 548480.3.peg.1753

117. magnesium transport via ABC system, EC 3.6.3.2
   ATP [cytosol] + H2O [cytosol] + magnesium [extracellular space] -> ADP [cytosol] + H+ [cytosol] + magnesium [cytosol] + phosphate [cytosol]

118. magnesium transport in/out via permease (no H+)
   magnesium [cytosol] <-> magnesium [extracellular space]
   Genes: 548480.3.peg.1307

119. D-ribose transport out via ABC system
   ATP [cytosol] + H2O [cytosol] + D-ribose [cytosol] -> ADP [cytosol] + H+ [cytosol] + phosphate [cytosol] + D-ribose [extracellular space]
   Genes: 548480.3.peg.870

120. D-ribose transport via ABC system, EC 3.6.3.17
   ATP [cytosol] + H2O [cytosol] + D-ribose [extracellular space] -> ADP [cytosol] + H+ [cytosol] + phosphate [cytosol] + D-ribose [cytosol]
   Genes: 548480.3.peg.870

Genes: 548480.3.peg.13, 548480.3.peg.1372, 548480.3.peg.1412, 548480.3.peg.1772, 548480.3.peg.238, 548480.3.peg.1587, 548480.3.peg.1589, 548480.3.peg.1591, 548480.3.peg.1594, 548480.3.peg.1595, 548480.3.peg.976, 548480.3.peg.978, 548480.3.peg.1596, 548480.3.peg.569, 548480.3.peg.570, 548480.3.peg.571, 548480.3.peg.700, 548480.3.peg.701, 548480.3.peg.702, 548480.3.peg.1890, 548480.3.peg.536, 548480.3.peg.110, 548480.3.peg.1753, 548480.3.peg.1332, 548480.3.peg.1307, 548480.3.peg.870, 548480.3.peg.912, 548480.3.peg.1752, 548480.3.peg.549, 548480.3.peg.722, 548480.3.peg.723, 548480.3.peg.724, 548480.3.peg.725, 548480.3.peg.726, 548480.3.peg.1208, 548480.3.peg.118, 548480.3.peg.119, 548480.3.peg.1618, 548480.3.peg.1737, 548480.3.peg.429, 548480.3.peg.431, 548480.3.peg.1494, 548480.3.peg.1898, 548480.3.peg.1600, 548480.3.peg.188, 548480.3.peg.415, 548480.3.peg.1726, 548480.3.peg.939, 548480.3.peg.987, 548480.3.peg.1834, 548480.3.peg.1835, 548480.3.peg.1836, 548480.3.peg.1837, 548480.3.peg.377, 548480.3.peg.1527, 548480.3.peg.407, 548480.3.peg.878, 548480.3.peg.144, 548480.3.peg.145, 548480.3.peg.1802, 548480.3.peg.1662, 548480.3.peg.360, 548480.3.peg.638, 548480.3.peg.204, 548480.3.peg.68, 548480.3.peg.69, 548480.3.peg.70, 548480.3.peg.1477, 548480.3.peg.420